One subsystem of AGORA2 Escherichia coli LT 68, a genome-scale metabolic model of Escherichia coli LT 68, version 2.01: 14 reactions and 14 genes.

1. 4-amino-5-hydroxymethyl-2-methylpyrimidine synthetase
   5-amino-1-(5-phospho-D-ribosyl)imidazole + Water => 4-Amino-5-hydroxymethyl-2-methylpyrimidine + glycolaldehyde + 0.5 O2 + hydrogenphosphate  (cytosol)
   Genes: ECLT68_0950

2. hydroxymethylpyrimidine kinase (ATP), EC 2.7.1.49
   4-Amino-5-hydroxymethyl-2-methylpyrimidine + ATP => 4-Amino-2-methyl-5-phosphomethylpyrimidine + ADP + proton  (cytosol)
   Genes: ECLT68_2869

3. phosphomethylpyrimidine kinase, EC 2.7.4.7
   4-Amino-2-methyl-5-phosphomethylpyrimidine + ATP => 2-Methyl-4-amino-5-hydroxymethylpyrimidine diphosphate + ADP  (cytosol)
   Genes: 670890.3.2744_18.peg

4. thiamine-phosphate diphosphorylase, EC 2.5.1.3
   2-Methyl-4-amino-5-hydroxymethylpyrimidine diphosphate + 4-Methyl-5-(2-phosphoethyl)-thiazole + proton => Diphosphate + Thiamin monophosphate  (cytosol)
   Genes: ECLT68_0951

5. Thiamin Phosphatase, EC 3.1.3.1, 3.1.3.100, 3.1.3.2
   Water + Thiamin monophosphate => hydrogenphosphate + Thiamin  (cytosol)

6. thiamine kinase, EC 2.7.1.89
   ATP + Thiamin => ADP + proton + Thiamin monophosphate  (cytosol)
   Genes: ECLT68_0092

7. thiamine-phosphate kinase, EC 2.7.4.16
   ATP + Thiamin monophosphate => ADP + Thiamine diphosphate  (cytosol)
   Genes: ECLT68_4563

8. Thiamine-phosphate diphosphorylase
   2-Methyl-4-amino-5-hydroxymethylpyrimidine diphosphate + 4-Methyl-5-[2-(phosphonooxy)ethyl]-1,3-thiazole-2-carboxylate + 2 proton <=> Carbon dioxide + Diphosphate + Thiamin monophosphate  (cytosol)
   Genes: 670890.3.923_5.peg

9. 4-amino-2-methyl-5-phosphomethylpyrimidine synthetase
   5-amino-1-(5-phospho-D-ribosyl)imidazole + Water + Nicotinamide adenine dinucleotide => 4-Amino-2-methyl-5-phosphomethylpyrimidine + 2 Formate + 3 proton + Nicotinamide adenine dinucleotide - reduced  (cytosol)

10. 4-amino-2-methyl-5-phosphomethylpyrimidine synthetase
   5-amino-1-(5-phospho-D-ribosyl)imidazole + S-Adenosyl-L-methionine => 4-Amino-2-methyl-5-phosphomethylpyrimidine + carbon monoxide + 5-Deoxyadenosine + Formate + 2 proton + L-methionine  (cytosol)
   Genes: 670890.3.922_16.peg

11. hydroxyethylthiazole kinase, EC 2.7.1.50
   4-Methyl-5-(2-hydroxyethyl)-thiazole + ATP => 4-Methyl-5-(2-phosphoethyl)-thiazole + ADP + proton  (cytosol)
   Genes: ECLT68_2870

12. tRNA uracil 4-sulfurtransferase
   Adenylyl-[ThiS protein] + S-sulfanylcysteine-[IscS protein] + Nicotinamide adenine dinucleotide phosphate - reduced <=> AMP + HS-[IscS protein] + Nicotinamide adenine dinucleotide phosphate + Thiocarboxy-[ThiS protein]  (cytosol)
   Genes: 670890.3.4406_21.peg

13. Thiazole synthase
   1-deoxy-D-xylulose 5-phosphate + Iminoglycine + Thiocarboxy-[ThiS protein] <=> 2-[(2R,5Z)-2-Carboxy-4-methylthiazol-5(2H)-ylidene]ethyl phosphate + 2 Water + proton + [ThiS protein]  (cytosol)
   Genes: 670890.3.926.peg

14. thiazole phosphate synthesis
   ATP + L-cysteine + 1-deoxy-D-xylulose 5-phosphate + L-tyrosine => 4-Hydroxy-benzyl alcohol + 4-Methyl-5-(2-phosphoethyl)-thiazole + L-alanine + AMP + Carbon dioxide + Water + proton + Diphosphate  (cytosol)
   Genes: unknown gene and ECLT68_0953 and ECLT68_0952 and unknown gene and ECLT68_0954 and unknown gene

Subsystem: Thiamine metabolism